L-tyrosine biosynthesis I in an organism or community that the file does not name
Subsystem of output (mishakula-group/BioEMMA_article), a genome-scale metabolic model of an organism or community that the file does not name. It holds 14 reactions and 9 genes.

1. Chorismate pyruvatemutase (rxn01256_c0), EC 5.4.99.5
   Chorismate → Prephenate  (cytosol)
   Genes: BJKHBEAE_00659 or BJKHBEAE_00660 or BJKHBEAE_01040 or BJKHBEAE_03187

2. Prephenate:NAD+ oxidoreductase(decarboxylating) (rxn01268_c0), EC 1.3.1.12
   NAD + Prephenate → CO2 + NADH + p-hydroxyphenylpyruvate  (cytosol)
   Genes: BJKHBEAE_00649 or BJKHBEAE_00659 or BJKHBEAE_00660 or BJKHBEAE_00661

3. L-Tyrosine:2-oxoglutarate aminotransferase (rxn00527_c0), EC 2.6.1.1, 2.6.1.57, 2.6.1.27
   2-Oxoglutarate + L-Tyrosine ⇌ L-Glutamate + p-hydroxyphenylpyruvate  (cytosol)
   Genes: BJKHBEAE_00475 or BJKHBEAE_01739 or BJKHBEAE_03046

4. L-Aspartate:2-oxoglutarate aminotransferase (rxn00260_c0), EC 2.6.1.1, 2.6.1.57, 2.6.1.27
   2-Oxoglutarate + L-Aspartate ⇌ L-Glutamate + Oxaloacetate  (cytosol)
   Genes: BJKHBEAE_00475 or BJKHBEAE_01739 or BJKHBEAE_03046

5. L-Tryptophan:2-oxoglutarate aminotransferase (rxn00483_c0), EC 2.6.1.1, 2.6.1.57, 2.6.1.27
   2-Oxoglutarate + L-Tryptophan ⇌ L-Glutamate + Indolepyruvate  (cytosol)
   Genes: BJKHBEAE_00475 or BJKHBEAE_01739 or BJKHBEAE_03046

6. L-Phenylalanine:2-oxoglutarate aminotransferase (rxn00493_c0), EC 2.6.1.1, 2.6.1.57, 2.6.1.27
   2-Oxoglutarate + L-Phenylalanine ⇌ L-Glutamate + Phenylpyruvate  (cytosol)
   Genes: BJKHBEAE_00475 or BJKHBEAE_01739 or BJKHBEAE_03046

7. L-Cysteine:2-oxoglutarate aminotransferase (rxn00647_c0), EC 2.6.1.1, 2.6.1.57, 2.6.1.27
   2-Oxoglutarate + L-Cysteine ⇌ L-Glutamate + Mercaptopyruvate  (cytosol)
   Genes: BJKHBEAE_00475 or BJKHBEAE_01739 or BJKHBEAE_03046

8. L-Cysteate:2-oxoglutarate aminotransferase (rxn01757_c0), EC 2.6.1.1, 2.6.1.57, 2.6.1.27
   2-Oxoglutarate + L-Cysteate ⇌ L-Glutamate + 3-Sulfopyruvate  (cytosol)
   Genes: BJKHBEAE_00475 or BJKHBEAE_01739 or BJKHBEAE_03046

9. 3-Sulfino-L-alanine:2-oxoglutarate aminotransferase (rxn01906_c0), EC 2.6.1.1, 2.6.1.57, 2.6.1.27
   2-Oxoglutarate + 3-Sulfinoalanine ⇌ L-Glutamate + 3-Sulfinopyruvate  (cytosol)
   Genes: BJKHBEAE_00475 or BJKHBEAE_01739 or BJKHBEAE_03046

10. 5-Hydroxy-L-tryptophan:2-oxoglutarate aminotransferase (rxn01947_c0), EC 2.6.1.1, 2.6.1.57, 2.6.1.27
   2-Oxoglutarate + 5-Hydroxy-L-tryptophan ⇌ L-Glutamate + 5-Hydroxyindolepyruvate  (cytosol)
   Genes: BJKHBEAE_00475 or BJKHBEAE_01739 or BJKHBEAE_03046

11. 2-keto-4-methylthiobutyrate transamination (rxn05108_c0), EC 2.6.1.1, 2.6.1.57, 2.6.1.27
   L-Glutamate + 4-methylthio 2-oxobutyrate ⇌ 2-Oxoglutarate + L-Methionine  (cytosol)
   Genes: BJKHBEAE_00475 or BJKHBEAE_01739 or BJKHBEAE_03046

12. L-erythro-4-Hydroxyglutamate:2-oxoglutarate aminotransferase (rxn15507_c0), EC 2.6.1.1, 2.6.1.57, 2.6.1.27
   2-Oxoglutarate + (2S,4R)-2-amino-4-hydroxypentanedioate ⇌ L-Glutamate + (2R)-2-hydroxy-4-oxopentanedioate  (cytosol)
   Genes: BJKHBEAE_00475 or BJKHBEAE_01739 or BJKHBEAE_03046

13. methionine aminotransferase (rxn11208_c0), EC 2.6.1.1, 2.6.1.57, 2.6.1.5, 2.6.1.27
   L-Tyrosine + 4-methylthio 2-oxobutyrate ⇌ L-Methionine + p-hydroxyphenylpyruvate  (cytosol)
   Genes: BJKHBEAE_00475 or BJKHBEAE_01739

14. L-arogenate:2-oxoglutarate aminotransferase (rxn01270_c0), EC 2.6.1.1, 2.6.1.57, 2.6.1.27
   Oxaloacetate + Pretyrosine ⇌ L-Aspartate + Prephenate  (cytosol)
   Genes: BJKHBEAE_00475 or BJKHBEAE_01739 or BJKHBEAE_03046

Genes: BJKHBEAE_00475, BJKHBEAE_01739, BJKHBEAE_03046, BJKHBEAE_00659, BJKHBEAE_00660, BJKHBEAE_01040, BJKHBEAE_03187, BJKHBEAE_00649, BJKHBEAE_00661